AGORA2 Enterococcus faecium 7330381 1: Aminosugar metabolism
Organism: Enterococcus faecium 7330381 1
12 reactions and 12 genes.

reaction | equation | compartment | EC | gene rule | PMID
ACGAMK: N-Acetylglucosamine Kinase | N-acetyl-D-glucosamine + ATP → N-acetyl-D-glucosamine 6-phosphate(2-) + ADP + H+ | cytosol | 2.7.1.59 | - | -
AGDC: N-Acetylglucosamine-6-Phosphate Deacetylase | N-acetyl-D-glucosamine 6-phosphate(2-) + H2O → Acetate + D-Glucosamine 6-phosphate | cytosol | 3.5.1.25 | SE5_RS11965 | -
G6PDA: Glucosamine-6-Phosphate Deaminase | D-Glucosamine 6-phosphate + H2O → D-Fructose 6-phosphate + Ammonium | cytosol | 3.5.99.6 | SE5_RS04160 | -
GF6PTA: Glutamine-Fructose-6-Phosphate Transaminase | D-Fructose 6-phosphate + L-glutamine → D-Glucosamine 6-phosphate + L-glutamate | cytosol | 2.6.1.16 | 1157419.3.2247.peg | -
AMANAPEr: N-acetylmannosamine 6-phosphate epimerase | N-acetyl-D-mannosamine 6-phosphate(2-) ⇌ N-acetyl-D-glucosamine 6-phosphate(2-) | cytosol | 5.1.3.9 | SE5_RS13305 | -
AMANK: N-Acetyl-D-Mannosamine Kinase | N-acetyl-D-mannosamine + ATP → N-acetyl-D-mannosamine 6-phosphate(2-) + ADP + H+ | cytosol | 2.7.1.60 | SE5_RS07870 | -
UAGDP: UDP-N-Acetylglucosamine Diphosphorylase | N-Acetyl-D-glucosamine 1-phosphate + H+ + UTP → Diphosphate + UDP-N-acetyl-alpha-D-glucosamine(2-) | cytosol | 2.7.7.23 | 1157419.3.1351_5_4.peg | -
UAG2E: UDP-N-acetylglucosamine 2-epimerase | UDP-N-acetyl-alpha-D-glucosamine(2-) ⇌ UDP-N-acetyl-D-mannosamine | cytosol | 5.1.3.14 | - | -
UACMAMAT: beta-1,4-N-acetylmannosaminyltransferase | UDP-N-acetyl-D-mannosamine + Undecaprenyl diphospho N-acetyl-glucosamine ⇌ N-Acetyl-beta-D-mannosaminyl-1,4-N-acetyl-D- glucosaminyldiphosphoundecaprenol + H+ + UDP | cytosol | 2.4.1.187 | - | -
UAG4E: UDP-N-Acetylglucosamine 4-Epimerase | UDP-N-acetyl-alpha-D-glucosamine(2-) ⇌ UDP-N-acetyl-D-galactosamine(2-) | cytosol | 5.1.3.7 | SE5_RS10795 or SE5_RS14455 | -
UAGCVT_r: UDP-N-acetylglucosamine 1-carboxyvinyltransferase (EC 2.5.1.7) | Phosphoenolpyruvate + UDP-N-acetyl-alpha-D-glucosamine(2-) ⇌ phosphate + UDP-N-acetyl-3-O-(1-carboxyvinyl)-D-glucosamine | cytosol | 2.5.1.7 | SE5_RS10140 or SE5_RS07850 | -
UDPGALM: UDPgalactopyranose mutase | UDP-D-galactose(2-) → UDP-D-galacto-1,4-furanose | cytosol | 5.4.99.9 | SE5_RS08230 or SE5_RS08660 | -